One subsystem of Path2Models BMID000000142837, a genome-scale metabolic model of Chlamydia trachomatis L2b/Ams4: 4 reactions and 5 genes.
The model assigns no subsystems; reactions are grouped by the KEGG pathway of their KEGG reaction, so a group may be only a fragment of its pathway. Arrows are two-way because the pipeline did not curate directions.

- CO(2) + D-ribulose 5-phosphate(2-) + NADPH <-> 6-phosphonatooxy-D-gluconate + NADP(+) in the intracellular. 6-phospho-D-gluconate:NADP+ 2-oxidoreductase (decarboxylating) (EC 1.1.1.-, 1.1.1.44), encoded by L2BAMS4_00066 or MetaCyc_GJU4_67_MONOMER.
- H(+) + 6-O-phosphono-D-glucono-1,5-lactone + NADPH <-> NADP(+) + beta-D-glucose 6-phosphate(2-) in the intracellular. D-glucose-6-phosphate:NADP+ 1-oxidoreductase (EC 1.1.1.49), encoded by L2BAMS4_00187 or MetaCyc_GJU4_194_MONOMER.
- H2O + L-cysteinylglycine <-> glycine + L-cysteine zwitterion in the intracellular. L-cysteinylglycine dipeptidase (EC 3.4.11.1, 3.4.11.2, 3.4.11.23, 3.4.13.-, 3.4.13.18, 3.4.13.3), encoded by L2BAMS4_00047.
- H2O + R-S-Cysteinylglycine <-> S-alkyl-L-cysteine + glycine in the intracellular. R04951 (EC 3.4.11.1, 3.4.11.2, 3.4.11.23, 3.4.13.-), encoded by L2BAMS4_00047.

Subsystem: Glutathione metabolism